Ubiquinone and other terpenoid-quinone biosynthesis in Eubacterium rectale DSM 17629
Subsystem of AGORA2 Eubacterium rectale DSM 17629, a genome-scale metabolic model of Eubacterium rectale DSM 17629, version 2.01. It holds 18 reactions.

- chorismate => 4-hydroxybenzoate + Pyruvate in the cytosol. Chorismate pyruvate lyase (EC 4.1.3.40), no gene assigned. MetaNetX MNXR1161.
- 4-hydroxybenzoate + all-trans-Octaprenyl diphosphate => 3-Octaprenyl-4-hydroxybenzoate + Diphosphate in the cytosol. Hydroxybenzoate octaprenyltransferase (EC 2.5.1.39), no gene assigned. MetaNetX MNXR55621.
- 3-Octaprenyl-4-hydroxybenzoate + H+ => 2-Octaprenylphenol + CO2 in the cytosol. Octaprenyl-hydroxybenzoate decarboxylase (EC 4.1.1.-), no gene assigned. MetaNetX MNXR3978.
- 2-Octaprenylphenol + 2 ATP + 3 H2O + NAD+ => 2-Octaprenyl-6-hydroxyphenol + 2 ADP + 3 H+ + NADH + 2 phosphate in the cytosol. 2-Octaprenylphenol hydroxylase (anaerobic), no gene assigned. MetaNetX MNXR3981.
- 2-Octaprenyl-6-hydroxyphenol + S-Adenosyl-L-methionine => 2-Octaprenyl-6-methoxyphenol + S-Adenosyl-L-homocysteine + H+ in the cytosol. 2-octaprenyl-6-hydroxyphenol methylase (EC 2.1.1.222, 2.1.1.64), no gene assigned. MetaNetX MNXR3953.
- 2-Octaprenyl-6-methoxyphenol + 2 ATP + 3 H2O + NAD+ => 2-Octaprenyl-6-methoxy-1,4-benzoquinol + 2 ADP + 3 H+ + NADH + 2 phosphate in the cytosol. 2-octaprenyl-6-methoxyphenol hydroxylase (anaerobic) (EC 1.14.13.-), no gene assigned.
- 2-Octaprenyl-6-methoxy-1,4-benzoquinol + S-Adenosyl-L-methionine => 2-Octaprenyl-3-methyl-6-methoxy- 1,4-benzoquinol + S-Adenosyl-L-homocysteine + H+ in the cytosol. 2-Octaprenyl-6-methoxy-benzoquinol methylase (EC 2.1.1.201), no gene assigned. MetaNetX MNXR69584.
- 2-Octaprenyl-3-methyl-6-methoxy- 1,4-benzoquinol + 2 ATP + 3 H2O + NAD+ => 2-Octaprenyl-3-methyl-5-hydroxy-6-methoxy-1,4-benzoquinol + 2 ADP + 3 H+ + NADH + 2 phosphate in the cytosol. 2-Octaprenyl-3-methyl-6-methoxy-1,4-benzoquinol hydroxylase (anaerobic) (EC 1.14.13.-), no gene assigned. MetaNetX MNXR69587.
- 2-Octaprenyl-3-methyl-5-hydroxy-6-methoxy-1,4-benzoquinol + S-Adenosyl-L-methionine => S-Adenosyl-L-homocysteine + H+ + Ubiquinol-8 in the cytosol. 3-Dimethylubiquinonol 3-methyltransferase (EC 2.1.1.64), no gene assigned. MetaNetX MNXR1632.
- S-Adenosyl-L-homocysteine + H+ + Menaquinone 7 => 2-Demethylmenaquinone 7 + S-Adenosyl-L-methionine in the cytosol. S-adenosylmethione:2-demthylmenaquinone methyltransferase (menaquinone 7), reversed (EC 2.1.1.163), no gene assigned. MetaNetX MNXR81103.
- 2-Demethylmenaquinone 7 + CO2 + NADH + Diphosphate => 1,4-Dihydroxy-2-naphthoate + all-trans-Heptaprenyl diphosphate + NAD+ in the cytosol. 1,4-dihydroxy-2-naphthoate polyprenyltransferase (EC 2.5.1.74), no gene assigned. MetaNetX MNXR79883.
- 1,4-Dihydroxy-2-naphthoate + H+ + all-trans-Octaprenyl diphosphate => 2-Demethylmenaquinol 8 + CO2 + Diphosphate in the cytosol. 1,4-dihydroxy-2-naphthoate octaprenyltransferase (EC 2.5.1.74), no gene assigned. MetaNetX MNXR55224.
- 2-Demethylmenaquinol 8 + S-Adenosyl-L-methionine => S-Adenosyl-L-homocysteine + H+ + Menaquinol 8 in the cytosol. S-adenosylmethione:2-demthylmenaquinole methyltransferase (menaquinone 8) (EC 2.1.1.163), no gene assigned. MetaNetX MNXR710.
- 2-Oxoglutarate + H+ + Isochorismate <=> 2-Succinyl-6-hydroxy-2,4-cyclohexadiene-1-carboxylate + CO2 + Pyruvate in the cytosol. 2 succinyl 6 hydroxy 2 4 cyclohexadiene 1 carboxylate synthase (EC 4.2.99.20, 2.2.1.9), no gene assigned. MetaNetX MNXR27537.
- 2-Succinyl-6-hydroxy-2,4-cyclohexadiene-1-carboxylate => H2O + o-Succinylbenzoate in the cytosol. O-succinylbenzoate-CoA synthase (EC 4.2.1.-), no gene assigned. MetaNetX MNXR4945.
- ATP + CoA + o-Succinylbenzoate => AMP + Diphosphate + O-Succinylbenzoyl-CoA in the cytosol. o-succinylbenzoate-CoA ligase (EC 6.2.1.26), no gene assigned. MetaNetX MNXR4944.
- O-Succinylbenzoyl-CoA => CoA + 1,4-Dihydroxy-2-naphthoate in the cytosol. naphthoate synthase (EC 4.1.3.36), no gene assigned. MetaNetX MNXR3857.
- chorismate <=> Isochorismate in the cytosol. isochorismate synthase (EC 5.4.99.6), no gene assigned. MetaNetX MNXR3070.